De Novo Triacylglycerol Biosynthesis TG(14:1(9Z)/22:2(13Z,16Z)/20:5(5Z,8Z,11Z,14Z,17Z)) (SMP0154315)

Organism: Bos taurus
Category: Metabolite Pathway / Metabolic
Propagated by homology from SMP0021017

Description:
A triglyceride (TG, triacylglycerol, TAG, or triacylglyceride) is an ester derived from glycerol and three fatty acids. Triglycerides are the main constituents of body fat in humans and other animals, as well as vegetable fat. They are also present in the blood to enable the bidirectional transference of adipose fat and blood glucose from the liver, and are a major component of human skin oils. (Wikipedia) De novo biosynthesis of triglycerides is also known as the phosphatidic acid pathway, and it is mainly associated with the liver and adipose tissue. All membrane-localized enzymes are coloured dark green in the image. First, dihydroxyacetone phosphate (or glycerone phosphate) from glycolysis is used by the cytosolic enzyme glycerol-3-phosphate dehydrogenase [NAD(+)] to synthesize sn-glycerol 3-phosphate. Second, the mitochondrial outer membrane enzyme glycerol-3-phosphate acyltransferase esterifies an acyl-group to the sn-1 position of sn-glycerol 3-phosphate to form 1-acyl-sn-glycerol 3-phosphate (lysophosphatidic acid or LPA). The next three steps are localized to the endoplasmic reticulum membrane. The enzyme 1-acyl-sn-glycerol-3-phosphate acyltransferase converts LPA into phosphatidic acid (1,2-diacyl-sn-glycerol 3-phosphate) by esterifying an acyl-group to the sn-2 position of the glycerol backbone. Next, magnesium-dependent phosphatidate phosphatase catalyzes the conversion of phosphatidic acid into diacylglycerol. Last, the enzyme diacylglycerol O-acyltransferase synthesizes triacylglycerol from diacylglycerol and a fatty acyl-CoA.

References:
PMID 16305752, PMID 16276094, PMID 11860120, PMID 19393038, PMID 11827942, PMID 12077321